Tryptophan metabolism in an organism or community that the file does not name
Subsystem of Recon (CompBtBs/COBRAxy), a genome-scale metabolic model of an organism or community that the file does not name. It holds 45 reactions and 45 genes.

reaction | equation | compartment | EC | gene rule | PMID
ACACT1rm: Acetyl Coenzyme A C-Acetyltransferase, Mitochondrial | 2 Acetyl Coenzyme A → CoA + Acetoacetyl Coenzyme A | mitochondrion | 2.3.1.9 | (G_3030__46__1 and G_3032__46__1) or G_38__46__1 | -
HACD1m: 3-Hydroxyacyl Coenzyme A Dehydrogenase (Acetoacetyl Coenzyme A), Mitochondrial | H+ + NADH + Acetoacetyl Coenzyme A ⇌ NAD+ + (S)-3-Hydroxybutanoyl Coenzyme A | mitochondrion | 1.1.1.35 | G_3028__46__1 or G_3033__46__1 or (G_3030__46__1 and G_3032__46__1) | 17143551, 17143552
ECOAH1m: 3-Hydroxyacyl Coenzyme A Dehydratase (3-Hydroxybutanoyl Coenzyme A), Mitochondrial | (S)-3-Hydroxybutanoyl Coenzyme A ⇌ H2O + Crotonoyl Coenzyme A | mitochondrion | 4.2.1.17 | G_549__46__1 or (G_3030__46__1 and G_3032__46__1) or G_1892__46__1 | 7558027
ALDD20xm: Aldehyde Dehydrogenase (Indole-3-Acetaldehyde, NAD), Mitochondrial | H2O + NAD+ + Indol-3-Ylacetaldehyde → 2 H+ + NADH + Indole-3-Acetate | mitochondrion | 1.2.1.3 | G_219__46__1 or G_8659__46__1 or G_217__46__1 or G_8659__46__1 | 18983992, 18983993, 6377948
GLUTCOADHm: Glutaryl Coenzyme A Dehydrogenase, Mitochondrial | H+ + Glutaryl Coenzyme A + FAD → CO2 + Crotonoyl Coenzyme A + FADH2 | mitochondrion | 1.3.99.7 | G_2639__46__1 or G_2639__46__1 | -
HACD1x: 3-Hydroxyacyl Coenzyme A Dehydrogenase (Acetoacetyl Coenzyme A), Peroxisomal | H+ + NADH + Acetoacetyl Coenzyme A ⇌ NAD+ + (S)-3-Hydroxybutanoyl Coenzyme A | peroxisome | 1.1.1.35 | G_1962__46__1 or G_3295__46__1 | 10319576, 11111079
ECOAH1x: 3-Hydroxyacyl Coenzyme A Dehydratase (3-Hydroxybutanoyl Coenzyme A) (Perioxisome) | (S)-3-Hydroxybutanoyl Coenzyme A ⇌ H2O + Crotonoyl Coenzyme A | peroxisome | 4.2.1.17 | G_1891__46__1 or G_1962__46__1 | 7558027
LTDCL: L-Tryptophan Decarboxy-Lyase | H+ + L-Tryptophan → CO2 + Tryptamine | cytosol | 4.1.1.28 | G_1644__46__1 | 9924972
TRYPTAOX: Tryptamine:Oxygen Oxidoreductase (Deaminating) (Flavin-Containing) | H2O + Oxygen + Tryptamine → Hydrogen Peroxide + Ammonium + Indol-3-Ylacetaldehyde | cytosol | 1.4.3.4 | G_4129__46__1 or G_26__46__1 or G_4128__46__1 or G_314__46__2 or G_314__46__2 | 15035803, 8920635, 9653080, 9924972
ALDD20x: Aldehyde Dehydrogenase (Indole-3-Acetaldehyde, NAD) | H2O + NAD+ + Indol-3-Ylacetaldehyde → 2 H+ + NADH + Indole-3-Acetate | cytosol | 1.2.1.3 | G_216__46__1 or G_8854__46__2 or G_501__46__1 or G_8854__46__2 or G_223__46__1 or G_224__46__1 or G_8854__46__2 | 18983992, 18983993, 9884322
TRPHYDRO2: L-Tryptophan, Tetrahydrobiopterin:Oxygen Oxidoreductase (5-Hydroxylating) | Oxygen + 5,6,7,8-Tetrahydrobiopterin + L-Tryptophan → 5-Hydroxy-L-Tryptophan + 4A-Hydroxytetrahydrobiopterin | cytosol | 1.14.16.4 | G_7166__46__1 or G_121278__46__1 | 10727395, 12379098
5HLTDL: 5-Hydroxy-L-Tryptophan Decarboxy-Lyase | H+ + 5-Hydroxy-L-Tryptophan → CO2 + Serotonin | cytosol | 4.1.1.28 | G_1644__46__1 | 1540578
5HOXINOXDA: 5-Hydroxytryptamine:Oxygen Oxidoreductase (Deaminating) (Flavin-Containing) | H2O + Oxygen + Serotonin → Hydrogen Peroxide + Ammonium + (5-Hydroxyindol-3-Yl)Acetaldehyde | cytosol | 1.4.3.4 | G_4128__46__1 or G_4129__46__1 | 11134050, 15035803, 8920635, 9653080
5HOXINDACTO2OX: 5-Hydroxyindoleacetaldehyde:Oxygen Oxidoreductase | H2O + Oxygen + (5-Hydroxyindol-3-Yl)Acetaldehyde → Hydrogen Peroxide + H+ + 5-Hydroxyindoleacetate | cytosol | 1.2.3.1 | G_316__46__1 | 11306106
r0758: 5-Hydroxyindoleacetaldehyde:NAD+ Oxidoreductase | H2O + NAD+ + (5-Hydroxyindol-3-Yl)Acetaldehyde ⇌ 2 H+ + NADH + 5-Hydroxyindoleacetate | cytosol | 1.2.1.3 | G_224__46__1 or G_217__46__1 or G_219__46__1 or G_223__46__1 or G_501__46__1 | 8155713, 8605195
RE1711C: Alcohol Dehydrogenase | NADP+ + 5-Hydroxytryptophol ⇌ H+ + NADPH + (5-Hydroxyindol-3-Yl)Acetaldehyde | cytosol | 1.1.1.1 | - | 10336614
SRTNACT: Acetyl Coenzyme A:Aralkylamine N-Acetyltransferase | Serotonin + Acetyl Coenzyme A → H+ + CoA + N-Acetylserotonin | cytosol | 2.3.1.87 | G_15__46__1 | 8661026
ACSRTNMT: S-Adenosyl-L-Homocysteine:N-Acetylserotonin O-Methyltransferase | S-Adenosyl-L-Methionine + N-Acetylserotonin → H+ + S-Adenosyl-L-Homocysteine + Melatonin | cytosol | 2.1.1.4 | G_438__46__1 | 8397829
MELATN23DOX: Melatonin:Oxygen 2, 3-Dioxygenase (Indole-Decyclizing) | Oxygen + Melatonin → Formyl-N-Acetyl-5-Methoxykynurenamine | cytosol | 1.13.11.42 | G_3620__46__1 | 4814344
MELATNOX: Melatonin:NADP Oxidoreductase | Oxygen + H+ + NADPH + Melatonin → H2O + NADP+ + 6-Hydroxymelatonin | cytosol | 1.14.14.1 | G_1557__46__1 or G_1543__46__1 or G_1545__46__1 or G_1544__46__1 | 15616152
RE2426C: RE2426 | H2O + Melatonin ⇌ 2 H+ + 6-Hydroxymelatonin | cytosol | 3.4.21.59 | - | 12044950
RE2439C: RE2439 | 4 H+ + 3 Melatonin + 4 Superoxide → 2 H2O + 3 Formyl-N-Acetyl-5-Methoxykynurenamine | cytosol | 2.5.1.18 | - | 12044950
TRPO2: L-Tryptophan:Oxygen 2, 3-Oxidoreductase (Decyclizing) | Oxygen + L-Tryptophan → N-Formyl-L-Kynurenine | cytosol | 1.13.11.11 | G_6999__46__1 or G_169355__46__1 or G_3620__46__1 | 8666386
FKYNH: N-Formyl-L-Kynurenine Amidohydrolase | H2O + N-Formyl-L-Kynurenine → H+ + Formate + L-Kynurenine | cytosol | 3.5.1.9 | G_125061__46__1 | -
KYN: Kynureninase | H2O + L-Kynurenine → H+ + L-Alanine + Anthranilate | cytosol | 3.7.1.3 | G_8942__46__1 | 9180257
r0239: N-Formylanthranilate Amidohydrolase | H2O + N-Formylanthranilate ⇌ H+ + Formate + Anthranilate | cytosol | 3.5.1.9 | G_125061__46__1 | 4140137, 4190298
KYN3OX: Kynurenine 3-Monooxygenase | Oxygen + H+ + NADPH + L-Kynurenine → H2O + NADP+ + 3-Hydroxy-L-Kynurenine | cytosol | 1.14.13.9 | G_8564__46__1 | 9237672
3HKYNAKGAT: 3-Hydroxy-L-Kynurenine:2-Oxoglutarate Aminotransferase | 2-Oxoglutarate + 3-Hydroxy-L-Kynurenine → L-Glutamate + 4-(2-Amino-3-Hydroxyphenyl)-2,4-Dioxobutanoate | cytosol | 2.6.1.7 | G_51166__46__1 or G_883__46__1 or G_51166__46__1 | 13357462
r0647: Spontaneous Reaction | H2O + Xanthurenic Acid ⇌ 4-(2-Amino-3-Hydroxyphenyl)-2,4-Dioxobutanoate | cytosol | 2.7.1.11 | - | 18124509, 6027578
RE1233C: Kynurenine-Oxoglutarate Transaminase | 2-Oxoglutarate + L-Kynurenine ⇌ H2O + L-Glutamate + Kynurenic Acid | cytosol | 2.6.1.7 | G_883__46__1 | 10756023
RE2349C: Kynurenine-Oxoglutarate Transaminase | 2-Oxoglutarate + 3-Hydroxy-L-Kynurenine ⇌ H2O + L-Glutamate + Xanthurenic Acid | cytosol | 2.6.1.7 | G_883__46__1 | 10559215, 8908429
HKYNH: 3-Hydroxy-L-Kynurenine Hydrolase | H2O + 3-Hydroxy-L-Kynurenine → 3-Hydroxyanthranilate + L-Alanine | cytosol | 3.7.1.3 | G_8942__46__1 | 9180257
3HAO: 3-Hydroxyanthranilate 3, 4-Dioxygenase | Oxygen + 3-Hydroxyanthranilate → H+ + Cis,Cis-2-Amino-3-(3-Oxoprop-1-Enyl)But-2-Enedioate | cytosol | 1.13.11.6 | G_23498__46__1 | 7514594
PCLAD: Picolinic Acid Decarboxylase | H+ + Cis,Cis-2-Amino-3-(3-Oxoprop-1-Enyl)But-2-Enedioate → CO2 + 2-Aminomuconate 6-Semialdehyde | cytosol | 4.1.1.45 | G_130013__46__1 | 12140278
r0645: 2-Aminomuconate Semialdehyde:NAD+ 6-Oxidoreductase | H2O + NAD+ + 2-Aminomuconate 6-Semialdehyde ⇌ 2 H+ + NADH + 2-Aminomuconate | cytosol | 1.2.1.32 | - | -
AMCOXO: 2-Aminomuconate Reductase | H2O + H+ + NADPH + 2-Aminomuconate → Ammonium + NADP+ + 2-Oxoadipate | cytosol | 1.5.1.- | - | -
2OXOADPTm: 2-Oxoadipate Shuttle (Cytosol/Mitochondria) | 2-Oxoglutarate [mitochondrion] + 2-Oxoadipate [cytosol] ⇌ 2-Oxoglutarate [cytosol] + 2-Oxoadipate [mitochondrion] | several | - | G_89874__46__1 | 11083877
KYNAKGAT: L-Kynurenine:2-Oxoglutarate Aminotransferase | 2-Oxoglutarate + L-Kynurenine → L-Glutamate + 4-(2-Aminophenyl)-2,4-Dioxobutanoate | cytosol | 2.6.1.7 | G_51166__46__1 or G_883__46__1 or G_51166__46__1 | 15016471
KYNATESYN: 4- (2-Aminophenyl)-2, 4-Dioxobutanoate Dehydratase | 4-(2-Aminophenyl)-2,4-Dioxobutanoate → H2O + Kynurenic Acid | cytosol | 2.6.1.64 | - | 15016471, 16008534
RE0549C: RE0549 | 2-Aminomuconate 6-Semialdehyde ⇌ H2O + H+ + Picolinic Acid | cytosol | - | - | 9291104
QUILSYN: Quinolinate Synthase (Eukaryotic) | Cis,Cis-2-Amino-3-(3-Oxoprop-1-Enyl)But-2-Enedioate → H2O + H+ + Quinolinic Acid | cytosol | - | - | 12140278
LFORKYNHYD: L-Formylkynurenine Hydrolase | H2O + N-Formyl-L-Kynurenine → H+ + L-Alanine + N-Formylanthranilate | cytosol | 3.7.1.3 | G_8942__46__1 | -
r0541: Glutaryl Coenzyme A: (Acceptor) 2, 3-Oxidoreductase (Decarboxylating) | H+ + Glutaryl Coenzyme A + Ubiquinone-10 → CO2 + Crotonoyl Coenzyme A + Ubiquinol-10 | mitochondrion | 1.3.99.7 | G_2639__46__1 | 3081514
RE2562C: Catechol O-Methyltransferase | S-Adenosyl-L-Methionine + 5-Hydroxytryptophol → H+ + S-Adenosyl-L-Homocysteine + 5-Methoxytryptophol | cytosol | 2.1.1.6 | - | 11821057, 7743212
ACACT1r: Acetyl Coenzyme A C-Acetyltransferase | 2 Acetyl Coenzyme A ⇌ CoA + Acetoacetyl Coenzyme A | cytosol | 2.3.1.9 | G_39__46__1 | -